A KEGG organism pathway
Organism: Thalassospira sp. B30-1 (Prokaryotes > Bacteria > Alphaproteobacteria > Thalassospira)
Genes are placed on KEGG's reference pathway by orthology. The organism may not use every step.
Only part of this genome's gene assignments is listed here.

[Reactions]
2,5-Dichloro-carboxymethylenebut-2-en-4-olide => 2,5-Dichloro-4-oxohex-2-enedioate. 2,5-Dichloro-carboxymethylenebut-2-en-4-olide + H2O <=> 2,5-Dichloro-4-oxohex-2-enedioate (R06835, EC 3.1.1.45). Catalysed by carboxymethylenebutenolidase: IT971_05970.
cis-2-Chloro-4-carboxymethylenebut-2-en-1,4-olide => 2-Chloromaleylacetate. cis-2-Chloro-4-carboxymethylenebut-2-en-1,4-olide + H2O <=> 2-Chloromaleylacetate (R05511, EC 3.1.1.45). Catalysed by carboxymethylenebutenolidase: IT971_05970.
trans-4-Carboxymethylenebut-2-en-4-olide => 2-Maleylacetate. trans-4-Carboxymethylenebut-2-en-4-olide + H2O <=> 2-Maleylacetate (R06838, EC 3.1.1.45). Catalysed by carboxymethylenebutenolidase: IT971_05970.
cis-4-Carboxymethylenebut-2-en-4-olide => 2-Maleylacetate. cis-4-Carboxymethylenebut-2-en-4-olide + H2O <=> 2-Maleylacetate (R03893, EC 3.1.1.45). Catalysed by carboxymethylenebutenolidase: IT971_05970.
Protoanemonin => cis-Acetylacrylate. Protoanemonin + H2O <=> cis-Acetylacrylate (R05510, EC 3.1.1.45). Catalysed by carboxymethylenebutenolidase: IT971_05970.
2,3,5-Trichlorodienelactone => 2,3,5-Trichloromaleylacetate. 2,3,5-Trichlorodienelactone + H2O <=> 2,3,5-Trichloromaleylacetate (R09136, EC 3.1.1.45). Catalysed by carboxymethylenebutenolidase: IT971_05970.

This pathway is Chlorocyclohexane and chlorobenzene degradation - Thalassospira sp. B30-1.
KEGG pathway thad00361
Class: Metabolism > Xenobiotics biodegradation and metabolism
